Nucleotide Metabolism in an organism or community that the file does not name
Subsystem of lane122s000536_megahit (franciscozorrilla/soil_auxo), a genome-scale metabolic model of an organism or community that the file does not name. It holds 5 reactions and 2 genes.
The model file names no subsystems; reactions are grouped by the subsystem or pathway that their identifiers have in BiGG, VMH, KEGG or MetaCyc, so a group may be only a fragment of its pathway.

reaction | equation | compartment | EC | gene rule | PMID
Deoxyadenosine kinase | ATP + Deoxyadenosine → ADP + DAMP + H+ | cytosol | - | - | -
DUTP uridine 5'-phosphotransferase | DUTP + Uridine → DUDP + UMP + H+ | cytosol | - | - | -
5-Methylcytosine aminohydrolase | 5-Methylcytosine + H2O + H+ → Ammonium + Thymine | cytosol | 3.5.4.1 | k141_33_flag_0_multi_178_8487_len_28375_14 | -
Nicotinamide adenine dinucleotide phosphate cyclase | NADP+ → 3',5'-cyclic adenosine monophosphate-2'-phosphate + NMN | cytosol | - | k141_136_flag_0_multi_193_9580_len_110344_16 | -
3',5'-cyclic adenylate-2'-phosphate 2'-phosphatase | 3',5'-cyclic adenosine monophosphate-2'-phosphate + H2O → CAMP + H+ + Phosphate | cytosol | - | - | -